AGORA2 Staphylococcus aureus subsp aureus CIG1242: Biotin metabolism
Organism: Staphylococcus aureus subsp aureus CIG1242
4 reactions and 5 genes.

- L-alanine + H+ + Pimeloyl-CoA <=> 8-Amino-7-oxononanoate + CO2 + CoA in the cytosol. 8-amino-7-oxononanoate synthase (EC 2.3.1.47), no gene assigned.
- 8-Amino-7-oxononanoate + S-Adenosyl-L-methionine <=> S-Adenosyl-4-methylthio-2-oxobutanoate + 7,8-Diaminononanoate in the cytosol. adenosylmethionine-8-amino-7-oxononanoate transaminase (EC 2.6.1.62), encoded by 931436.3.2610.peg.
- Holocarboxylase (biotin covalent bound to Lys residue of apoC) + ATP + Bicarbonate => ADP + Carboxybiotin-carboxyl-carrier protein + H+ + phosphate in the cytosol. biotin-carboxyl-carrier-protein:carbon-dioxide ligase (ADP-forming), encoded by DH55_RS12275 and unknown gene and DH55_RS12280 and DH55_RS11590.
- S-Adenosyl-L-methionine + Dethiobiotin + Sulfur => Biotin + 5-Deoxyadenosine + H+ + L-methionine in the cytosol. Biotin synthase (EC 2.8.1.6), encoded by 931436.3.2609.peg.